A KEGG organism pathway
Organism: Tenacibaculum todarodis (Prokaryotes > Bacteria > Bacteroidota > Tenacibaculum)
The steps and any description are KEGG's general ones. This genome's genes are matched to them by orthology.
Only part of this genome's gene assignments is listed here. (part 5 of 6)

Further reactions
  (S)-Malate <=> Pyruvate + CO2. (S)-Malate + NADP+ <=> Pyruvate + CO2 + NADPH + H+ (R00216, EC 1.1.1.40). Catalysed by malate dehydrogenase (oxaloacetate-decarboxylating)(NADP+): LPB136_09405.
  UDP-alpha-D-galactose <=> UDP-glucose. UDP-glucose <=> UDP-alpha-D-galactose (R00291, EC 5.1.3.2). Catalysed by UDP-glucose 4-epimerase: LPB136_07825.
  1-Acyl-sn-glycerol 3-phosphate <=> Phosphatidate. Phosphatidate + CoA <=> 1-Acyl-sn-glycerol 3-phosphate + Acyl-CoA (R02241, EC 2.3.1.51). Catalysed by 1-acyl-sn-glycerol-3-phosphate acyltransferase: LPB136_09960, LPB136_11960.
  1,2-Diacyl-sn-glycerol <=> Triacylglycerol. Triacylglycerol + CoA <=> 1,2-Diacyl-sn-glycerol + Acyl-CoA (R02251, EC 2.3.1.20). Catalysed by wax synthase / diacylglycerol O-acyltransferase: LPB136_12235.
  4-Amino-5-hydroxymethyl-2-methylpyrimidine diphosphate + 4-Methyl-5-(2-phosphooxyethyl)thiazole <=> Thiamin monophosphate. 4-Amino-5-hydroxymethyl-2-methylpyrimidine diphosphate + 4-Methyl-5-(2-phosphooxyethyl)thiazole <=> Diphosphate + Thiamin monophosphate (R03223, EC 2.5.1.3). Catalysed by thiamine-phosphate pyrophosphorylase: LPB136_03635.
  alpha-Carotene <=> Zeinoxanthin. alpha-Carotene + 2 Reduced ferredoxin + H+ + Oxygen <=> Zeinoxanthin + 2 Oxidized ferredoxin + H2O (R07530, EC 1.14.15.24). Catalysed by beta-carotene 3-hydroxylase: LPB136_09125.
  Canthaxanthin <=> Phoenicoxanthin. Canthaxanthin + 2 Reduced ferredoxin + H+ + Oxygen <=> Phoenicoxanthin + 2 Oxidized ferredoxin + H2O (R07568, EC 1.14.15.24). Catalysed by beta-carotene 3-hydroxylase: LPB136_09125.
  Phoenicoxanthin <=> Astaxanthin. Phoenicoxanthin + 2 Reduced ferredoxin + H+ + Oxygen <=> Astaxanthin + 2 Oxidized ferredoxin + H2O (R07572, EC 1.14.15.24). Catalysed by beta-carotene 3-hydroxylase: LPB136_09125.
  1,6-Anhydro-N-acetyl-beta-muramate <=> N-Acetylmuramic acid 6-phosphate. ATP + 1,6-Anhydro-N-acetyl-beta-muramate + H2O <=> ADP + N-Acetylmuramic acid 6-phosphate (R12755, EC 2.7.1.170). Catalysed by anhydro-N-acetylmuramic acid kinase: LPB136_06675.
  Prephenate <=> 3-(4-Hydroxyphenyl)pyruvate. Prephenate + NAD+ <=> 3-(4-Hydroxyphenyl)pyruvate + CO2 + NADH + H+ (R01728, EC 1.3.1.12). Catalysed by prephenate dehydrogenase: LPB136_13000.
  alpha-D-Glucose 6-phosphate <=> D-Glucose 1-phosphate. D-Glucose 1-phosphate <=> alpha-D-Glucose 6-phosphate (R00959, EC 5.4.2.2). Catalysed by phosphoglucomutase: LPB136_02975.
  L-Arogenate <=> L-Phenylalanine. L-Arogenate <=> L-Phenylalanine + H2O + CO2 (R00691, EC 4.2.1.51). Catalysed by prephenate dehydratase: LPB136_12990.
  L-Glutamate 5-semialdehyde <=> L-Glutamate. L-Glutamate 5-semialdehyde + NADP+ + H2O <=> L-Glutamate + NADPH + H+ (R13148, EC 1.2.1.88). Catalysed by 1-pyrroline-5-carboxylate dehydrogenase: LPB136_09690.
  gamma-L-Glutamyl-L-cysteine <=> Glutathione. ATP + gamma-L-Glutamyl-L-cysteine + Glycine <=> ADP + Orthophosphate + Glutathione (R00497, EC 6.3.2.3). Catalysed by glutathione synthase: LPB136_05540.
  D-Glucose 1-phosphate <=> D-Glucose 6-phosphate (R08639, EC 5.4.2.2). Catalysed by phosphoglucomutase: LPB136_02975.
  Hexadecanoic acid <=> Palmitoyl-CoA. ATP + Hexadecanoic acid + CoA <=> AMP + Palmitoyl-CoA + Diphosphate (R01280, EC 6.2.1.3). Catalysed by long-chain-fatty-acid---CoA ligase: LPB136_04200, LPB136_04205.
  D-Ribose 5-phosphate <=> 5-Phospho-alpha-D-ribose 1-diphosphate. ATP + D-Ribose 5-phosphate <=> AMP + 5-Phospho-alpha-D-ribose 1-diphosphate (R01049, EC 2.7.6.1). Catalysed by ribose-phosphate pyrophosphokinase: LPB136_09910.
  2-Oxoadipate <=> Glutaryl-CoA. 2-Oxoadipate + CoA + NAD+ <=> Glutaryl-CoA + CO2 + NADH + H+ (R01933, EC 1.2.1.-). Catalysed by dihydrolipoyl dehydrogenase: LPB136_05270, LPB136_08400; 2-oxoglutarate dehydrogenase E2 component (dihydrolipoamide succinyltransferase): LPB136_06275, LPB136_09865.
  Malonyl-[acyl-carrier protein] + Hexadecanoyl-[acp] <=> 3-Oxostearoyl-[acp]. Hexadecanoyl-[acp] + Malonyl-[acyl-carrier protein] <=> 3-Oxostearoyl-[acp] + Acyl-carrier protein + CO2 (R07762, EC 2.3.1.179). Catalysed by 3-oxoacyl-[acyl-carrier-protein] synthase II: LPB136_12160.
  3-Oxostearoyl-[acp] <=> (3R)-3-Hydroxyoctadecanoyl-[acyl-carrier protein]. 3-Oxostearoyl-[acp] + NADPH + H+ <=> (3R)-3-Hydroxyoctadecanoyl-[acyl-carrier protein] + NADP+ (R07763, EC 1.1.1.100). Catalysed by 3-oxoacyl-[acyl-carrier protein] reductase: LPB136_00580, LPB136_03145, LPB136_03335, LPB136_09080.
  (2E)-Octadecenoyl-[acp] <=> Octadecanoyl-[acyl-carrier protein]. (2E)-Octadecenoyl-[acp] + NADH + H+ <=> Octadecanoyl-[acyl-carrier protein] + NAD+ (R07765, EC 1.3.1.9). Catalysed by enoyl-[acyl-carrier protein] reductase II: LPB136_02235.
  Links beta-Carotene and Zeaxanthin. beta-Carotene + 4 Reduced ferredoxin + 2 H+ + 2 Oxygen <=> Zeaxanthin + 4 Oxidized ferredoxin + 2 H2O (R09747, EC 1.14.15.24). Catalysed by beta-carotene 3-hydroxylase: LPB136_09125.
  Acyl-carrier protein <=> Pantetheine 4'-phosphate. Acyl-carrier protein + H2O <=> Pantetheine 4'-phosphate + Apo-[acyl-carrier protein] (R01623, EC 3.1.4.14). Catalysed by acyl carrier protein phosphodiesterase: LPB136_05695.
  Hexadecanoyl-[acp] <=> Hexadecenoyl-[acyl-carrier protein]. Hexadecanoyl-[acp] + 2 Reduced ferredoxin + Oxygen + 2 H+ <=> Hexadecenoyl-[acyl-carrier protein] + 2 Oxidized ferredoxin + 2 H2O (R08161, EC 1.14.19.2). Catalysed by acyl-[acyl-carrier protein] desaturase: LPB136_09955.
  Acetoacetyl-CoA <=> Acetoacetate. Succinyl-CoA + Acetoacetate <=> Succinate + Acetoacetyl-CoA (R00410, EC 2.8.3.5). Catalysed by 3-oxoacid CoA-transferase subunit A: LPB136_10485; 3-oxoacid CoA-transferase subunit B: LPB136_10480.
  Acetoacetyl-CoA <=> (S)-3-Hydroxybutanoyl-CoA. (S)-3-Hydroxybutanoyl-CoA + NADP+ <=> Acetoacetyl-CoA + NADPH + H+ (R01976, EC 1.1.1.157). Catalysed by 3-hydroxybutyryl-CoA dehydrogenase: LPB136_05485.
  Crotonoyl-CoA <=> Butanoyl-CoA. Butanoyl-CoA + NAD+ <=> Crotonoyl-CoA + NADH + H+ (R01171, EC 1.3.1.44). Catalysed by enoyl-[acyl-carrier protein] reductase / trans-2-enoyl-CoA reductase (NAD+): LPB136_05580.
  Propanoyl-CoA <=> 2-Methylacetoacetyl-CoA. Propanoyl-CoA + Acetyl-CoA <=> CoA + 2-Methylacetoacetyl-CoA (R00927, EC 2.3.1.16). Catalysed by acetyl-CoA acyltransferase: LPB136_00770.
  L-Glutamate <=> L-Glutamine. L-Glutamine + H2O <=> L-Glutamate + Ammonia (R00256, EC 3.5.1.2, 6.3.5.5). Catalysed by glutaminase: LPB136_03645; carbamoyl-phosphate synthase large subunit: LPB136_01690; carbamoyl-phosphate synthase small subunit: LPB136_00400.
  2-Oxoglutaramate <=> 2-Oxoglutarate. 2-Oxoglutaramate + H2O <=> 2-Oxoglutarate + Ammonia (R00269, EC 3.5.1.3). Catalysed by omega-amidase: LPB136_09950.
  L-Glutamate <=> D-Glutamate (R00260, EC 5.1.1.3). Catalysed by glutamate racemase: LPB136_08860.
  2-Oxoglutarate <=> L-Glutamate. 2 L-Glutamate + NADP+ <=> L-Glutamine + 2-Oxoglutarate + NADPH + H+ (R00114, EC 1.4.1.13). Catalysed by glutamate synthase (NADPH) large chain: LPB136_11435; glutamate synthase (NADPH) small chain: gltD.
  L-Glutamate <=> (S)-1-Pyrroline-5-carboxylate. (S)-1-Pyrroline-5-carboxylate + NAD+ + 2 H2O <=> L-Glutamate + NADH + H+ (R00707, EC 1.2.1.88). Catalysed by 1-pyrroline-5-carboxylate dehydrogenase: LPB136_09690.
  2-Oxoglutarate <=> L-Glutamate. L-Glutamate + NAD+ + H2O <=> 2-Oxoglutarate + Ammonia + NADH + H+ (R00243, EC 1.4.1.3). Catalysed by glutamate dehydrogenase (NAD(P)+): LPB136_04505.
  (4R)-4-Hydroxy-2-oxoglutarate <=> L-erythro-4-Hydroxyglutamate. L-erythro-4-Hydroxyglutamate + 2-Oxoglutarate <=> (4R)-4-Hydroxy-2-oxoglutarate + L-Glutamate (R05052, EC 2.6.1.1). Catalysed by aspartate aminotransferase: LPB136_05165, LPB136_09715.
  L-erythro-4-Hydroxyglutamate <=> L-1-Pyrroline-3-hydroxy-5-carboxylate. L-1-Pyrroline-3-hydroxy-5-carboxylate + NAD+ + 2 H2O <=> L-erythro-4-Hydroxyglutamate + NADH + H+ (R04444, EC 1.2.1.88). Catalysed by 1-pyrroline-5-carboxylate dehydrogenase: LPB136_09690.
  L-erythro-4-Hydroxyglutamate <=> L-1-Pyrroline-3-hydroxy-5-carboxylate. L-1-Pyrroline-3-hydroxy-5-carboxylate + NADP+ + 2 H2O <=> L-erythro-4-Hydroxyglutamate + NADPH + H+ (R04445, EC 1.2.1.88). Catalysed by 1-pyrroline-5-carboxylate dehydrogenase: LPB136_09690.
  L-erythro-4-Hydroxyglutamate <=> L-4-Hydroxyglutamate semialdehyde. L-erythro-4-Hydroxyglutamate + NADH + H+ <=> L-4-Hydroxyglutamate semialdehyde + NAD+ + H2O (R05051, EC 1.2.1.88). Catalysed by 1-pyrroline-5-carboxylate dehydrogenase: LPB136_09690.
  L-Serine + Glyoxylate <=> Glycine + Hydroxypyruvate. L-Serine + Pyruvate <=> Hydroxypyruvate + L-Alanine (R00585, EC 2.6.1.51). Catalysed by alanine-glyoxylate transaminase / serine-glyoxylate transaminase / serine-pyruvate transaminase: LPB136_11445.
  Glycine <=> L-2-Amino-3-oxobutanoic acid. Acetyl-CoA + Glycine <=> CoA + L-2-Amino-3-oxobutanoic acid (R00371, EC 2.3.1.29). Catalysed by glycine C-acetyltransferase: LPB136_04815, LPB136_10200.
  Glycine <=> L-Threonine. L-Threonine <=> Glycine + Acetaldehyde (R00751, EC 4.1.2.48). Catalysed by threonine aldolase: LPB136_01580.
  alpha-Aminopropiononitrile <=> Alanine. alpha-Aminopropiononitrile + 2 H2O <=> Alanine + Ammonia (R03542, EC 3.5.5.1). Catalysed by nitrilase: LPB136_08275.
  gamma-Amino-gamma-cyanobutanoate <=> Glutamate. gamma-Amino-gamma-cyanobutanoate + 2 H2O <=> Glutamate + Ammonia (R01887, EC 3.5.5.1). Catalysed by nitrilase: LPB136_08275.
  L-Aspartate <=> D-Aspartate (R00491, EC 5.1.1.13). Catalysed by aspartate racemase: LPB136_03105.
  Acetate <=> Acetyl adenylate. ATP + Acetate <=> Diphosphate + Acetyl adenylate (R00316, EC 6.2.1.1). Catalysed by acetyl-CoA synthetase: LPB136_08870.
  Acetyl adenylate <=> Acetyl-CoA. Acetyl adenylate + CoA <=> AMP + Acetyl-CoA (R00236, EC 6.2.1.1). Catalysed by acetyl-CoA synthetase: LPB136_08870.
  Acetaldehyde <=> Acetate. Acetaldehyde + NAD+ + H2O <=> Acetate + NADH + H+ (R00710, EC 1.2.1.3). Catalysed by aldehyde dehydrogenase (NAD+): LPB136_07800.
  alpha-D-Ribose 1,2-cyclic phosphate 5-phosphate <=> D-Ribose 1,5-bisphosphate. alpha-D-Ribose 1,2-cyclic phosphate 5-phosphate + H2O <=> D-Ribose 1,5-bisphosphate (R10205, EC 3.1.4.55). Catalysed by phosphoribosyl 1,2-cyclic phosphate phosphodiesterase: LPB136_02165.
  Pyruvate <=> Acetyl-CoA. Pyruvate + CoA + NAD+ <=> Acetyl-CoA + CO2 + NADH + H+ (R00209, EC 1.2.1.104). Catalysed by pyruvate dehydrogenase E1 component subunit alpha: LPB136_06255; pyruvate dehydrogenase E1 component subunit beta: LPB136_12960; dihydrolipoyl dehydrogenase: LPB136_05270, LPB136_08400; pyruvate dehydrogenase E2 component (dihydrolipoyllysine-residue acetyltransferase): LPB136_06260.
  Pyruvate <=> L-Cysteine. L-Cysteine + H2O <=> Hydrogen sulfide + Pyruvate + Ammonia (R00782, EC 4.4.1.13). Catalysed by cysteine-S-conjugate beta-lyase: LPB136_05450, LPB136_10150.
  L-Cystine <=> Thiocysteine. L-Cystine + H2O <=> Pyruvate + Ammonia + Thiocysteine (R02408, EC 4.4.1.13). Catalysed by cysteine-S-conjugate beta-lyase: LPB136_05450, LPB136_10150.
  L-Cysteate <=> 3-Sulfopyruvate. L-Cysteate + 2-Oxoglutarate <=> 3-Sulfopyruvate + L-Glutamate (R02433, EC 2.6.1.1). Catalysed by aspartate aminotransferase: LPB136_05165, LPB136_09715.
  D-Alanine <=> D-Alanyl-D-alanine. ATP + 2 D-Alanine <=> ADP + Orthophosphate + D-Alanyl-D-alanine (R01150, EC 6.3.2.4). Catalysed by D-alanine-D-alanine ligase: LPB136_01325.
  Pyruvate <=> Mercaptopyruvate. Mercaptopyruvate + Thioredoxin <=> Hydrogen sulfide + Pyruvate + Thioredoxin disulfide (R03105, EC 2.8.1.2). Catalysed by thiosulfate/3-mercaptopyruvate sulfurtransferase: LPB136_05535.
  3-Sulfinylpyruvate <=> 3-Sulfino-L-alanine. 3-Sulfino-L-alanine + 2-Oxoglutarate <=> 3-Sulfinylpyruvate + L-Glutamate (R02619, EC 2.6.1.1). Catalysed by aspartate aminotransferase: LPB136_05165, LPB136_09715.
  L-Cysteine + [Enzyme]-cysteine <=> [Enzyme]-S-sulfanylcysteine. [Enzyme]-cysteine + L-Cysteine <=> [Enzyme]-S-sulfanylcysteine + L-Alanine (R07460, EC 2.8.1.7). Catalysed by cysteine desulfurase: LPB136_02015.
  Mercaptopyruvate <=> L-Cysteine. L-Cysteine + 2-Oxoglutarate <=> Mercaptopyruvate + Glutamate (R00896, EC 2.6.1.1). Catalysed by aspartate aminotransferase: LPB136_05165, LPB136_09715.
  Methylglyoxal <=> Hydroxyacetone. Methylglyoxal + NADPH + H+ <=> Hydroxyacetone + NADP+ (R02528, EC 1.1.1.-). Catalysed by NADP-dependent alcohol dehydrogenase: LPB136_03540.
  Phosphoenolpyruvate <=> Pyruvate. Nucleoside triphosphate + Pyruvate <=> NDP + Phosphoenolpyruvate (R02320, EC 2.7.1.40). Catalysed by pyruvate kinase: LPB136_12145.
  2-Oxoglutarate <=> Succinyl-CoA. 2-Oxoglutarate + CoA + NAD+ <=> Succinyl-CoA + CO2 + NADH + H+ (R08549, EC 1.2.1.105). Catalysed by 2-oxoglutarate dehydrogenase E1 component: LPB136_09870; dihydrolipoyl dehydrogenase: LPB136_05270, LPB136_08400; 2-oxoglutarate dehydrogenase E2 component (dihydrolipoamide succinyltransferase): LPB136_06275, LPB136_09865.
  D-Glutamate <=> D-Glutamine. D-Glutamine + H2O <=> D-Glutamate + Ammonia (R01579, EC 3.5.1.2). Catalysed by glutaminase: LPB136_03645.
  2-Methylpropanoyl-CoA <=> 2-Methylprop-2-enoyl-CoA. 2-Methylpropanoyl-CoA + Acceptor <=> 2-Methylprop-2-enoyl-CoA + Reduced acceptor (R02661, EC 1.3.8.7). Catalysed by acyl-CoA dehydrogenase: LPB136_09035.
  (S)-Methylmalonate semialdehyde <=> Methylmalonate. (S)-Methylmalonate semialdehyde + NAD+ + H2O <=> Methylmalonate + NADH + H+ (R03869, EC 1.2.1.3). Catalysed by aldehyde dehydrogenase (NAD+): LPB136_07800.
  D-Phenylalanine <=> Phenylpyruvate. D-Phenylalanine + H2O + Quinone <=> Phenylpyruvate + Ammonia + Hydroquinone (R01374, EC 1.4.5.1). Catalysed by D-amino-acid dehydrogenase: LPB136_08455.
  Phenylpyruvate <=> 2-Hydroxyphenylacetate. Phenylpyruvate + Oxygen <=> 2-Hydroxyphenylacetate + CO2 (R01372, EC 1.13.11.27). Catalysed by 4-hydroxyphenylpyruvate dioxygenase: LPB136_10000.
  2-Phenylacetamide <=> Phenylacetic acid. 2-Phenylacetamide + H2O <=> Phenylacetic acid + Ammonia (R02540, EC 3.5.1.4). Catalysed by amidase: LPB136_02335.
  L-Phenylalanine <=> 2-Phenylacetamide. L-Phenylalanine + Oxygen <=> 2-Phenylacetamide + CO2 (R00698, EC 1.11.1.21). Catalysed by catalase-peroxidase: LPB136_00810.
  L-Phenylalanine <=> L-Tyrosine. Tetrahydrobiopterin + L-Phenylalanine + Oxygen <=> Dihydrobiopterin + L-Tyrosine + H2O (R01795, EC 1.14.16.1). Catalysed by phenylalanine-4-hydroxylase: LPB136_09190.
  4-Coumaryl alcohol <=> p-Hydroxyphenyl lignin (R04007, EC 1.11.1.21). Catalysed by catalase-peroxidase: LPB136_00810.
  Coniferyl alcohol <=> Guaiacyl lignin (R02596, EC 1.11.1.21). Catalysed by catalase-peroxidase: LPB136_00810.
  Sinapyl alcohol <=> Syringyl lignin (R03919, EC 1.11.1.21). Catalysed by catalase-peroxidase: LPB136_00810.
  Itaconate <=> Itaconyl-CoA. ATP + Itaconate + CoA <=> ADP + Orthophosphate + Itaconyl-CoA (R02404, EC 6.2.1.5). Catalysed by succinyl-CoA synthetase alpha subunit: LPB136_03325; succinyl-CoA synthetase beta subunit: LPB136_02365.
  2-Aminomuconate <=> gamma-Oxalocrotonate. 2-Aminomuconate + H2O <=> gamma-Oxalocrotonate + Ammonia (R03887, EC 3.5.99.5). Catalysed by 2-aminomuconate deaminase: LPB136_00555.
  Glycerone phosphate <=> Methylglyoxal. Glycerone phosphate <=> Methylglyoxal + Orthophosphate (R01016, EC 4.2.3.3). Catalysed by methylglyoxal synthase: LPB136_05995.
  GTP <=> Guanosine 3'-diphosphate 5'-triphosphate. ATP + GTP <=> AMP + Guanosine 3'-diphosphate 5'-triphosphate (R00429, EC 2.7.6.5). Catalysed by GTP diphosphokinase / guanosine-3',5'-bis(diphosphate) 3'-diphosphatase: LPB136_04155.
  Guanosine 3'-diphosphate 5'-triphosphate <=> Guanosine 3',5'-bis(diphosphate). Guanosine 3'-diphosphate 5'-triphosphate + H2O <=> Guanosine 3',5'-bis(diphosphate) + Orthophosphate (R03409, EC 3.6.1.11, 3.6.1.40). Catalysed by exopolyphosphatase / guanosine-5'-triphosphate,3'-diphosphate pyrophosphatase: LPB136_06380.
  Guanosine 3',5'-bis(diphosphate) <=> GDP. Guanosine 3',5'-bis(diphosphate) + H2O <=> GDP + Diphosphate (R00336, EC 3.1.7.2). Catalysed by GTP diphosphokinase / guanosine-3',5'-bis(diphosphate) 3'-diphosphatase: LPB136_04155.
  GDP <=> GTP. GTP + Pyruvate <=> GDP + Phosphoenolpyruvate (R00430, EC 2.7.1.40). Catalysed by pyruvate kinase: LPB136_12145.
  GTP <=> 3',5'-Cyclic GMP. GTP <=> 3',5'-Cyclic GMP + Diphosphate (R00434, EC 4.6.1.1). Catalysed by adenylate cyclase: LPB136_11950.
  Xanthosine 5'-phosphate <=> Xanthosine. Xanthosine 5'-phosphate + H2O <=> Xanthosine + Orthophosphate (R02719, EC 3.1.3.5). Catalysed by 5'/3'-nucleotidase: LPB136_08220.
  Xanthosine <=> Xanthine. Xanthosine + Orthophosphate <=> Xanthine + alpha-D-Ribose 1-phosphate (R02297, EC 2.4.2.1). Catalysed by purine-nucleoside phosphorylase: LPB136_07875.
  dGTP <=> dGMP. dGTP + H2O <=> dGMP + Diphosphate (R01855, EC 3.6.1.-). Catalysed by XTP/dITP diphosphohydrolase: LPB136_02540.
  dGTP <=> Deoxyguanosine. dGTP + H2O <=> Deoxyguanosine + Triphosphate (R01856, EC 3.1.5.1). Catalysed by dGTPase: LPB136_10275.
  Deoxyguanosine <=> dGMP. dGMP + H2O <=> Deoxyguanosine + Orthophosphate (R01968, EC 3.1.3.5). Catalysed by 5'/3'-nucleotidase: LPB136_08220.
  Deoxyguanosine <=> Guanine. Deoxyguanosine + Orthophosphate <=> Guanine + 2-Deoxy-D-ribose 1-phosphate (R01969, EC 2.4.2.1). Catalysed by purine-nucleoside phosphorylase: LPB136_07875.
  Dihydrofolate <=> Folate. Dihydrofolate + NAD+ <=> Folate + NADH + H+ (R02235, EC 1.5.1.3). Catalysed by dihydrofolate reductase: LPB136_13190.
  Folate <=> Tetrahydrofolate. Tetrahydrofolate + 2 NAD+ <=> Folate + 2 NADH + 2 H+ (R00937, EC 1.5.1.3). Catalysed by dihydrofolate reductase: LPB136_13190.
  Folinic acid <=> 5,10-Methenyltetrahydrofolate. ATP + Folinic acid + H+ <=> ADP + Orthophosphate + 5,10-Methenyltetrahydrofolate (R02301, EC 6.3.3.2). Catalysed by 5-formyltetrahydrofolate cyclo-ligase: LPB136_08440.
  Tetrahydrofolate <=> 10-Formyltetrahydrofolate. L-Methionyl-tRNA + 10-Formyltetrahydrofolate <=> Tetrahydrofolate + N-Formylmethionyl-tRNA (R03940, EC 2.1.2.9). Catalysed by methionyl-tRNA formyltransferase: LPB136_01925.
  Tetrahydrofolate <=> 5,10-Methenyltetrahydrofolate. 5'-Phosphoribosylglycinamide + 5,10-Methenyltetrahydrofolate + H2O <=> 5'-Phosphoribosyl-N-formylglycinamide + Tetrahydrofolate (R04326, EC 2.1.2.2). Catalysed by phosphoribosylglycinamide formyltransferase 1: LPB136_12170.
  Folate <=> Tetrahydrofolate. Tetrahydrofolate + 2 NADP+ <=> Folate + 2 NADPH + 2 H+ (R00940, EC 1.5.1.3). Catalysed by dihydrofolate reductase: LPB136_13190.
  Dihydrofolate <=> Folate. Dihydrofolate + NADP+ <=> Folate + NADPH + H+ (R02236, EC 1.5.1.3). Catalysed by dihydrofolate reductase: LPB136_13190.
  L-Methionine <=> Methanethiol. O-Acetyl-L-homoserine + Methanethiol <=> L-Methionine + Acetate (R00651, EC 2.5.1.49). Catalysed by O-acetylhomoserine (thiol)-lyase: LPB136_13075.
  Thiosulfate <=> Sulfite. Thiosulfate + Cyanide ion <=> Sulfite + Thiocyanate (R01931, EC 2.8.1.1). Catalysed by thiosulfate/3-mercaptopyruvate sulfurtransferase: LPB136_05535.
  Adenosine <=> Adenine. Adenosine + Orthophosphate <=> Adenine + alpha-D-Ribose 1-phosphate (R01561, EC 2.4.2.1). Catalysed by purine-nucleoside phosphorylase: LPB136_07875.
  ATP <=> 3',5'-Cyclic AMP. ATP <=> 3',5'-Cyclic AMP + Diphosphate (R00089, EC 4.6.1.1). Catalysed by adenylate cyclase: LPB136_11950.
  dATP <=> dADP. dATP + Pyruvate <=> dADP + Phosphoenolpyruvate (R01138, EC 2.7.1.40). Catalysed by pyruvate kinase: LPB136_12145.
  dADP <=> dAMP. ATP + dAMP <=> ADP + dADP (R01547, EC 2.7.4.3). Catalysed by adenylate kinase: LPB136_07165.
  dAMP <=> Deoxyadenosine. dAMP + H2O <=> Deoxyadenosine + Orthophosphate (R02088, EC 3.1.3.5). Catalysed by 5'/3'-nucleotidase: LPB136_08220.
  Deoxyadenosine <=> Adenine. Deoxyadenosine + Orthophosphate <=> Adenine + 2-Deoxy-D-ribose 1-phosphate (R02557, EC 2.4.2.1). Catalysed by purine-nucleoside phosphorylase: LPB136_07875.
  dAMP <=> Deoxyadenosine. ATP + Deoxyadenosine <=> ADP + dAMP (R02089, EC 2.7.1.76). Catalysed by deoxyadenosine/deoxycytidine kinase: LPB136_13035.
  Methanethiol <=> Dimethyl sulfide. S-Adenosyl-L-methionine + Methanethiol <=> S-Adenosyl-L-homocysteine + Dimethyl sulfide (R11546, EC 2.1.1.334). Catalysed by methanethiol S-methyltransferase: LPB136_11690.
  L-Methionine <=> Methanethiol. L-Methionine + H2O <=> Methanethiol + Ammonia + 2-Oxobutanoate (R00654, EC 4.4.1.11). Catalysed by methionine-gamma-lyase: LPB136_08040.
  L-Methionine <=> L-Methionine S-oxide. L-Methionine + Thioredoxin disulfide + H2O <=> L-Methionine S-oxide + Thioredoxin (R02025, EC 1.8.4.14). Catalysed by L-methionine (R)-S-oxide reductase: LPB136_07570.
  Cob(I)yrinate a,c diamide <=> Adenosyl cobyrinate a,c diamide. Cob(I)yrinate a,c diamide + ATP <=> Adenosyl cobyrinate a,c diamide + Triphosphate (R05220, EC 2.5.1.17). Catalysed by cob(I)alamin adenosyltransferase: LPB136_01425.
  Hypoxanthine <=> Adenine. Adenine + H2O <=> Hypoxanthine + Ammonia (R01244, EC 3.5.4.2). Catalysed by adenine deaminase: LPB136_08415.
  Hypoxanthine <=> Deoxyinosine. Deoxyinosine + Orthophosphate <=> Hypoxanthine + 2-Deoxy-D-ribose 1-phosphate (R02748, EC 2.4.2.1). Catalysed by purine-nucleoside phosphorylase: LPB136_07875.
  Dimethylallyl diphosphate <=> tRNA containing 6-isopentenyladenosine. Dimethylallyl diphosphate + tRNA adenine <=> Diphosphate + tRNA containing 6-isopentenyladenosine (R01122, EC 2.5.1.75). Catalysed by tRNA dimethylallyltransferase: LPB136_03770.
  3-Methyl-2-oxobutanoic acid <=> L-Valine. L-Valine + H2O + NAD+ <=> 3-Methyl-2-oxobutanoic acid + Ammonia + NADH + H+ (R01434, EC 1.4.1.9). Catalysed by leucine dehydrogenase: LPB136_02450.
  3-Methyl-2-oxobutanoic acid <=> [Dihydrolipoyllysine-residue (2-methylpropanoyl)transferase] S-(2-methylpropanoyl)dihydrolipoyllysine. 3-Methyl-2-oxobutanoic acid + Enzyme N6-(lipoyl)lysine <=> [Dihydrolipoyllysine-residue (2-methylpropanoyl)transferase] S-(2-methylpropanoyl)dihydrolipoyllysine + CO2 (R01701, EC 1.2.4.4). Catalysed by 2-oxoisovalerate dehydrogenase E1 component: LPB136_03445.
  2-Oxobutanoate <=> 2-(alpha-Hydroxypropyl)thiamine diphosphate. 2-Oxobutanoate + Thiamin diphosphate <=> 2-(alpha-Hydroxypropyl)thiamine diphosphate + CO2 (R10996, EC 1.2.4.4). Catalysed by 2-oxoisovalerate dehydrogenase E1 component: LPB136_03445.
  2-(alpha-Hydroxypropyl)thiamine diphosphate <=> Enzyme N6-(S-propyldihydrolipoyl)lysine. 2-(alpha-Hydroxypropyl)thiamine diphosphate + Enzyme N6-(lipoyl)lysine <=> Enzyme N6-(S-propyldihydrolipoyl)lysine + Thiamin diphosphate (R10997, EC 1.2.4.4). Catalysed by 2-oxoisovalerate dehydrogenase E1 component: LPB136_03445.
  (S)-3-Methyl-2-oxopentanoic acid <=> L-Isoleucine. L-Isoleucine + NAD+ + H2O <=> (S)-3-Methyl-2-oxopentanoic acid + Ammonia + NADH + H+ (R02196, EC 1.4.1.9). Catalysed by leucine dehydrogenase: LPB136_02450.
  (S)-3-Methyl-2-oxopentanoic acid <=> [Dihydrolipoyllysine-residue (2-methylpropanoyl)transferase] S-(2-methylbutanoyl)dihydrolipoyllysine. (S)-3-Methyl-2-oxopentanoic acid + Enzyme N6-(lipoyl)lysine <=> [Dihydrolipoyllysine-residue (2-methylpropanoyl)transferase] S-(2-methylbutanoyl)dihydrolipoyllysine + CO2 (R04225, EC 1.2.4.4). Catalysed by 2-oxoisovalerate dehydrogenase E1 component: LPB136_03445.
  D-Fructose 1-phosphate <=> Glycerone phosphate. D-Fructose 1-phosphate <=> Glycerone phosphate + D-Glyceraldehyde (R02568, EC 4.1.2.13). Catalysed by fructose-bisphosphate aldolase, class II: LPB136_13020.
  CMP <=> Cytidine. CMP + H2O <=> Cytidine + Orthophosphate (R00511, EC 3.1.3.5). Catalysed by 5'/3'-nucleotidase: LPB136_08220.
  Cytidine <=> Uridine. Cytidine + H2O <=> Uridine + Ammonia (R01878, EC 3.5.4.5). Catalysed by cytidine deaminase: LPB136_06500.
  CMP <=> Cytidine. ATP + Cytidine <=> ADP + CMP (R00513, EC 2.7.1.48). Catalysed by uridine kinase: LPB136_01160.
  CMP <=> Cytidine. UTP + Cytidine <=> UDP + CMP (R00516). Catalysed by uridine kinase: LPB136_01160.
  CMP <=> Cytidine. GTP + Cytidine <=> GDP + CMP (R00517, EC 2.7.1.48). Catalysed by uridine kinase: LPB136_01160.
  CMP <=> Cytidine. dATP + Cytidine <=> dADP + CMP (R01548). Catalysed by uridine kinase: LPB136_01160.
  CMP <=> Cytidine. dGTP + Cytidine <=> dGDP + CMP (R02091). Catalysed by uridine kinase: LPB136_01160.
  CMP <=> Cytidine. dCTP + Cytidine <=> dCDP + CMP (R02371). Catalysed by uridine kinase: LPB136_01160.
  CMP <=> Cytidine. dUTP + Cytidine <=> dUDP + CMP (R02372). Catalysed by uridine kinase: LPB136_01160.
  CDP <=> CMP. ATP + CMP <=> ADP + CDP (R00512, EC 2.7.4.25). Catalysed by CMP/dCMP kinase: LPB136_02810.
  dUMP <=> dCMP. dCMP + H2O <=> dUMP + Ammonia (R01663, EC 3.5.4.12). Catalysed by dCMP deaminase: LPB136_12385.
  L-Serine <=> Dehydroalanine. L-Serine <=> Dehydroalanine + H2O (R00590, EC 4.3.1.17). Catalysed by L-serine dehydratase: LPB136_06440.
  L-Serine <=> L-Cysteine. L-Serine + Hydrogen sulfide <=> L-Cysteine + H2O (R00891, EC 4.2.1.22). Catalysed by cystathionine beta-synthase: LPB136_04870, LPB136_05215.
  L-Serine <=> 5,10-Methylenetetrahydromethanopterin. L-Serine + 5,6,7,8-Tetrahydromethanopterin <=> 5,10-Methylenetetrahydromethanopterin + Glycine + H2O (R09099, EC 2.1.2.1). Catalysed by glycine hydroxymethyltransferase: glyA.
  Chitobiose <=> N-Acetyl-D-glucosamine. Chitobiose + H2O <=> 2 N-Acetyl-D-glucosamine (R00022, EC 3.2.1.52). Catalysed by beta-N-acetylhexosaminidase: LPB136_00910.
  Uroporphyrinogen I <=> Coproporphyrinogen I. Uroporphyrinogen I <=> Coproporphyrinogen I + 4 CO2 (R04972, EC 4.1.1.37). Catalysed by uroporphyrinogen decarboxylase: LPB136_06295.
  Heme <=> Heme O. Heme + H2O + trans,trans-Farnesyl diphosphate <=> Heme O + Diphosphate (R07411, EC 2.5.1.141). Catalysed by heme o synthase: LPB136_09355.
  Heme O <=> Heme A. Heme O + H2O + 2 Acceptor <=> Heme A + 2 Reduced acceptor (R07412, EC 1.17.99.9). Catalysed by heme a synthase: LPB136_09535.
  Hydroxyproline <=> L-1-Pyrroline-3-hydroxy-5-carboxylate. Hydroxyproline + NAD+ <=> L-1-Pyrroline-3-hydroxy-5-carboxylate + NADH + H+ (R03291, EC 1.5.1.2). Catalysed by pyrroline-5-carboxylate reductase: LPB136_11475.
  Hydroxyproline <=> L-1-Pyrroline-3-hydroxy-5-carboxylate. Hydroxyproline + NADP+ <=> L-1-Pyrroline-3-hydroxy-5-carboxylate + NADPH + H+ (R03293, EC 1.5.1.2). Catalysed by pyrroline-5-carboxylate reductase: LPB136_11475.
  L-Proline <=> D-Proline (R01255, EC 5.1.1.4). Catalysed by proline racemase: LPB136_08430.
  alpha-D-Ribose 1-phosphate <=> D-Ribose 5-phosphate (R01057, EC 5.4.2.2). Catalysed by phosphoglucomutase: LPB136_02975.
  UMP <=> Uridine. UMP + H2O <=> Uridine + Orthophosphate (R00963, EC 3.1.3.5). Catalysed by 5'/3'-nucleotidase: LPB136_08220.
  UMP <=> Uracil. UMP + Diphosphate <=> Uracil + 5-Phospho-alpha-D-ribose 1-diphosphate (R00966, EC 2.4.2.9). Catalysed by uracil phosphoribosyltransferase: LPB136_10060; pyrimidine operon attenuation protein / uracil phosphoribosyltransferase: LPB136_01290, LPB136_04130.
  UMP <=> Uridine. UTP + Uridine <=> UDP + UMP (R00967). Catalysed by uridine kinase: LPB136_01160.
  UMP <=> Uridine. GTP + Uridine <=> GDP + UMP (R00968, EC 2.7.1.48). Catalysed by uridine kinase: LPB136_01160.
  UMP <=> Uridine. ITP + Uridine <=> IDP + UMP (R00970). Catalysed by uridine kinase: LPB136_01160.
  UMP <=> Uridine. dGTP + Uridine <=> dGDP + UMP (R01880). Catalysed by uridine kinase: LPB136_01160.
  UMP <=> Uridine. dTTP + Uridine <=> dTDP + UMP (R02097). Catalysed by uridine kinase: LPB136_01160.
  UMP <=> Uridine. dCTP + Uridine <=> dCDP + UMP (R02327). Catalysed by uridine kinase: LPB136_01160.
  UMP <=> Uridine. dUTP + Uridine <=> dUDP + UMP (R02332). Catalysed by uridine kinase: LPB136_01160.
  Thiamin diphosphate <=> Thiamin monophosphate. Thiamin diphosphate + H2O <=> Thiamin monophosphate + Orthophosphate (R00615, EC 3.6.1.-). Catalysed by ribosome biogenesis GTPase / thiamine phosphate phosphatase: LPB136_13010.
  Thiamin diphosphate <=> Thiamin triphosphate. Thiamin diphosphate + ADP <=> Thiamin triphosphate + AMP (R11319, EC 2.7.4.3). Catalysed by adenylate kinase: LPB136_07165.
  2-Polyprenyl-6-methoxy-1,4-benzoquinone <=> 2-Polyprenyl-3-methyl-6-methoxy-1,4-benzoquinone. 2-Polyprenyl-6-methoxy-1,4-benzoquinone + S-Adenosyl-L-methionine <=> 2-Polyprenyl-3-methyl-6-methoxy-1,4-benzoquinone + S-Adenosyl-L-homocysteine (R08774). Catalysed by demethylmenaquinone methyltransferase / 2-methoxy-6-polyprenyl-1,4-benzoquinol methylase: LPB136_07635.
  Links Ubiquinol and Ubiquinone. 2 Ubiquinol + Oxygen + 4 H+ <=> 2 Ubiquinone + 2 H2O + 4 H+ (R11325, EC 7.1.1.7). Catalysed by cytochrome bd ubiquinol oxidase subunit I: LPB136_07680; cytochrome bd ubiquinol oxidase subunit II: LPB136_07685.
  meso-2,6-Diaminoheptanedioate <=> UDP-N-acetylmuramoyl-L-alanyl-gamma-D-glutamyl-meso-2,6-diaminopimelate. ATP + UDP-N-acetylmuramoyl-L-alanyl-D-glutamate + meso-2,6-Diaminoheptanedioate <=> ADP + Orthophosphate + UDP-N-acetylmuramoyl-L-alanyl-gamma-D-glutamyl-meso-2,6-diaminopimelate (R02788, EC 6.3.2.13). Catalysed by UDP-N-acetylmuramoyl-L-alanyl-D-glutamate--2,6-diaminopimelate ligase: LPB136_07760.

This pathway is Metabolic pathways - Tenacibaculum todarodis.
KEGG pathway ten01100
